lane121s003964_megahit (franciscozorrilla/soil_auxo): Glutamate metabolism
Organism: an organism or community that the file does not name
4 reactions and 6 genes.
The model file names no subsystems; reactions are grouped by the subsystem or pathway that their identifiers have in BiGG, VMH, KEGG or MetaCyc, so a group may be only a fragment of its pathway.

reaction | equation | compartment | EC | gene rule | PMID
Glutamine synthetase | ATP + L-Glutamate + Ammonium => ADP + L-Glutamine + H+ + Phosphate | cytosol | 6.3.1.2 | k141_37_flag_0_multi_311_3333_len_968611_808 | -
Glutamate synthase (NADPH) | 2-Oxoglutarate + L-Glutamine + H+ + Nicotinamide adenine dinucleotide phosphate - reduced => 2 L-Glutamate + Nicotinamide adenine dinucleotide phosphate | cytosol | 1.4.1.13 | k141_72_flag_0_multi_331_1835_len_89518_21 or (k141_69_flag_0_multi_326_6397_len_235644_191 and k141_69_flag_0_multi_326_6397_len_235644_192) | -
Glutamate dehydrogenase  NAD | L-Glutamate + H2O + Nicotinamide adenine dinucleotide <=> 2-Oxoglutarate + H+ + Nicotinamide adenine dinucleotide - reduced + Ammonium | cytosol | 1.4.1.2, 1.4.1.3, 1.4.1.4 | k141_73_flag_0_multi_308_3876_len_1381611_827 | -
Glutamate dehydrogenase (NADP) | L-Glutamate + H2O + Nicotinamide adenine dinucleotide phosphate <=> 2-Oxoglutarate + H+ + Nicotinamide adenine dinucleotide phosphate - reduced + Ammonium | cytosol | 1.4.1.13, 1.4.1.3, 1.4.1.4 | k141_77_flag_1_multi_352_9859_len_598219_62 | -